Chlorocyclohexane and chlorobenzene degradation in Acinetobacter gerneri DSM 14967 = CIP 107464 = MTCC 9824
Subsystem of 1120926.3 (emmamglass/ProbioticsAndWomensHealth), a genome-scale metabolic model of Acinetobacter gerneri DSM 14967 = CIP 107464 = MTCC 9824. It holds 19 reactions and 15 genes.
The model file names no subsystems; reactions are grouped by the subsystem or pathway that their identifiers have in BiGG, VMH, KEGG or MetaCyc, so a group may be only a fragment of its pathway.
Gene identifiers with a prefix, such as miz:BAB75_22750, appear to be sequence matches in KEGG and can belong to other species.

1. rxn03706, EC 1.13.11.2
   4-Chlorocatechol + O2 => 5-Chloro-2-hydroxymuconic semialdehyde + H+  (cytosol)
   Genes: miz:BAB75_22750 or rot:FIV09_03495 or ntp:CRH09_07875 or ppz:H045_07765 or bho:D560_0155

2. Benzene-1,2,4-triol:oxygen 1,2-oxidoreductase (decyclizing), EC 1.13.11.37
   Hydroxyquinol + O2 => Maleylacetate + 2 H+  (cytosol)
   Genes: alc:OTEC02_08745

3. 4-carboxymethylenebut-2-en-4-olide lactonohydrolase, EC 3.1.1.45
   trans-4-Carboxymethylenebut-2-en-4-olide + H2O <=> H+ + Maleylacetate  (cytosol)
   Genes: aba:Acid345_2787 or agu:AS4_15210 or xba:C7S18_18470

4. 4-Carboxymethylenebut-2-en-4-olide lactonohydrolase, EC 3.1.1.45
   4-Carboxymethylenebut-2-en-4-olide + H2O <=> H+ + Maleylacetate  (cytosol)
   Genes: aba:Acid345_2787 or agu:AS4_15210 or xba:C7S18_18470

5. rxn06904, EC 1.3.1.32
   2-Chloromaleylacetate + NADH <=> NAD + Cl- + Maleylacetate  (cytosol)
   Genes: alc:OTEC02_08740

6. rxn03691, EC 5.5.1.1
   H+ + 3-Chloro-cis,cis-muconate <=> Protoanemonin + CO2 + Cl-  (cytosol)
   Genes: achi:CDG60_14350

7. 2,4-dichloro-3-oxoadipate:NADP+ oxidoreductase, EC 1.3.1.32
   2 NADPH + H+ + 2,3,5-Trichloromaleylacetate <=> 2,4-Dichloro-3-oxoadipate + 2 NADP + Cl-  (cytosol)
   Genes: alc:OTEC02_08740

8. 2,4-dichloro-3-oxoadipate:NAD+ oxidoreductase, EC 1.3.1.32
   2 NADH + H+ + 2,3,5-Trichloromaleylacetate <=> 2,4-Dichloro-3-oxoadipate + 2 NAD + Cl-  (cytosol)
   Genes: alc:OTEC02_08740

9. 3-oxoadipate:NAD(P)+ oxidoreductase, EC 1.3.1.32
   2 NADH + H+ + 2,5-Dichloro-4-oxohex-2-enedioate <=> 2-Chloro-3-oxoadipate + 2 NAD + Cl-  (cytosol)
   Genes: alc:OTEC02_08740

10. LINB2-RXN, EC 3.8.1.5
   2,4,5-Trichloro-2,5-cyclohexadiene-1-ol + H2O <=> 2,5-Dichloro-2,5-cyclohexadiene-1,4-diol + H+ + Cl-  (cytosol)
   Genes: dia:Dtpsy_1592

11. 1,3,4,6-Tetrachloro-1,4-cyclohexadiene chlorohydrolase, EC 3.8.1.5
   1,3,4,6-Tetrachloro-1,4-cyclohexadiene + H2O <=> H+ + Cl- + 2,4,5-Trichloro-2,5-cyclohexadiene-1-ol  (cytosol)
   Genes: dia:Dtpsy_1592

12. beta-hexachlorocyclohexane halidohydrolase, EC 3.8.1.5
   beta-BHC + H2O <=> beta-2,3,4,5,6-Pentachlorocyclohexanol + H+ + Cl-  (cytosol)
   Genes: dia:Dtpsy_1592

13. beta-2,3,4,5,6-Pentachlorocyclohexanol halidohydrolase, EC 3.8.1.5
   H2O + beta-2,3,4,5,6-Pentachlorocyclohexanol <=> beta-2,3,5,6-Tetrachloro-1,4-cyclohexanediol + H+ + Cl-  (cytosol)
   Genes: dia:Dtpsy_1592

14. Protoanemonin lactonohydrolase, EC 3.1.1.45
   H2O + Protoanemonin <=> cis-Acetylacrylate + H+  (cytosol)
   Genes: aba:Acid345_2787 or agu:AS4_15210 or xba:C7S18_18470

15. 3-chlorocatechol:oxygen 1,2-oxidoreductase (decyclizing), EC 1.13.11.39
   3-Chlorocatechol + O2 => 3-Chloro-2-hydroxymuconic semialdehyde + H+  (cytosol)
   Genes: bxe:Bxe_C1191

16. rxn02969, EC 1.13.11.1
   4-Chlorocatechol + O2 => 3-Chloro-cis,cis-muconate + 2 H+  (cytosol)
   Genes: agu:AS4_23660 or aber:BSR55_16055

17. tetrachlorocatechol:oxygen 1,2-oxidoreductase, EC 1.13.11.1
   Tetrachloro-1,2-benzenediol + O2 => Tetrachloro-cis,cis-muconate + H+  (cytosol)
   Genes: agu:AS4_23660 or aber:BSR55_16055

18. 4-carboxymethylenebut-2-en-4-olide lactonohydrolase, EC 3.1.1.45
   2,5-Dichloro-carboxymethylenebut-2-en-4-olide + H2O => 2,5-Dichloro-4-oxohex-2-enedioate + H+  (cytosol)
   Genes: aba:Acid345_2787 or agu:AS4_15210 or xba:C7S18_18470

19. 2,3,5-trichlorodienelactone lactonohydrolase, EC 3.1.1.45
   2,3,5-Trichlorodienelactone + H2O => 2,3,5-Trichloromaleylacetate + H+  (cytosol)
   Genes: aba:Acid345_2787 or agu:AS4_15210 or xba:C7S18_18470